AGORA2 Acinetobacter baumannii OIFC065: Drug metabolism
Organism: Acinetobacter baumannii OIFC065
6 reactions and 2 genes.

1. Chloramphenicol Microbiota nitroreduction (CAP_NR)
   Chloramphenicol + proton + Nicotinamide adenine dinucleotide phosphate - reduced <-> Water + Nicotinamide adenine dinucleotide phosphate + Nitrosochloramphenicol  (cytosol)
   Genes: 903932.3.1110.peg or 903932.3.2493.peg

2. Cytochrome Cbb3 oxidase (Ubiquinol), periplasmatic (CCOuqpp)
   4 proton [cytosol] + 0.5 O2 [cytosol] + Ubiquinol-8 [cytosol] -> Water [cytosol] + 4 proton [periplasm] + Ubiquinone-8 [cytosol]

3. Clonazepam Microbiota nitroreduction (CZP_NR)
   Clonazepam + 3 proton + 3 Nicotinamide adenine dinucleotide phosphate - reduced <-> 7-Aminoclonazepam + 2 Water + 3 Nicotinamide adenine dinucleotide phosphate  (cytosol)
   Genes: 903932.3.1110.peg or 903932.3.2493.peg

4. H+/K+ Gastric/Non-Gastric P-ATPase And ABC ATPase, periplasmatic (HKtpp), EC 3.6.3.10, 3.6.3.12
   ATP [cytosol] + Water [cytosol] + potassium [periplasm] -> ADP [cytosol] + proton [periplasm] + potassium [cytosol] + hydrogenphosphate [cytosol]

5. Nitrazepam Microbiota nitroreduction (NZP_NR)
   3 proton + 3 Nicotinamide adenine dinucleotide phosphate - reduced + Nitrazepam, Benzalin, Neozepam <-> 7-Amino Nitrozepam + 2 Water + 3 Nicotinamide adenine dinucleotide phosphate  (cytosol)
   Genes: 903932.3.1110.peg or 903932.3.2493.peg

6. NAD(P) transhydrogenase, periplasmatic (THD2pp), EC 1.6.1.1
   2 proton [periplasm] + Nicotinamide adenine dinucleotide - reduced [cytosol] + Nicotinamide adenine dinucleotide phosphate [cytosol] -> 2 proton [cytosol] + Nicotinamide adenine dinucleotide [cytosol] + Nicotinamide adenine dinucleotide phosphate - reduced [cytosol]

Genes: 903932.3.1110.peg, 903932.3.2493.peg